One subsystem of CH8-bin.22 (IdunBurgos/Enrichment_cultures_GEM_analysis), a genome-scale metabolic model of an organism or community that the file does not name: 5 reactions.
The model file names no subsystems; reactions are grouped by the subsystem or pathway that their identifiers have in BiGG, VMH, KEGG or MetaCyc, so a group may be only a fragment of its pathway.

- H+ + Nicotinamide adenine dinucleotide phosphate - reduced + O2 + Stearoyl-CoA (n-C18:0CoA) → 2 H2O + Nicotinamide adenine dinucleotide phosphate + Octadecenoyl-CoA (n-C18:1CoA) in the cytosol. Stearoyl CoA desaturase  n C180CoA   n C181CoA (EC 1.14.19.1), no gene assigned. MetaNetX MNXR97240.
- 3 H+ + Malonyl CoA + 2 Nicotinamide adenine dinucleotide phosphate - reduced + Tetradecanoate (n-C14:0) → CO2 + Coenzyme A + H2O + Hexadecanoate (n-C16:0) + 2 Nicotinamide adenine dinucleotide phosphate in the cytosol. Fatty acid synthase  n C160 (EC 2.3.1.85), no gene assigned. MetaNetX MNXR99396.
- 4 H+ + Hexadecanoate (n-C16:0) + Malonyl CoA + 3 Nicotinamide adenine dinucleotide phosphate - reduced + O2 → CO2 + Coenzyme A + 3 H2O + 3 Nicotinamide adenine dinucleotide phosphate + Octadecenoate (n-C18:1) in the cytosol. Fatty acid synthase  n C181, no gene assigned. MetaNetX MNXR99406.
- H2O + Phosphatidylethanolamine (dihexadecanoyl, n-C16:0) → 2-Acyl-sn-glycero-3-phosphoethanolamine (n-C16:0) + H+ + Hexadecanoate (n-C16:0) in the cytosol. PLIPA1E160 (EC 3.1.1.32), no gene assigned. MetaNetX MNXR102977.
- H2O + Phosphatidylethanolamine (dioctadecanoyl, n-C18:0) → 2-Acyl-sn-glycero-3-phosphoethanolamine (n-C18:0) + H+ + Octadecanoate (n-C18:0) in the cytosol. PLIPA1E180 (EC 3.1.1.32), no gene assigned. MetaNetX MNXR102979.

Subsystem: Fatty Acid Metabolism